A KEGG organism pathway
Organism: Yersinia pestis PBM19 (Prokaryotes > Bacteria > Enterobacteria > Yersinia)
Genes are placed on KEGG's reference pathway by orthology. The organism may not use every step.

## Reaction sequence 1
1) Nitrate => Nitrite. Nitrite + Acceptor + H2O <=> Nitrate + Reduced acceptor (R00798, EC 1.7.99.-). Catalysed by nitrate reductase (cytochrome): napA (CH59_3032); nitrate reductase (cytochrome), electron transfer subunit: CH59_3033. Alternatively: 2 Ferrocytochrome + Nitrate <=> 2 Ferricytochrome + Nitrite + H2O (R03071, EC 1.9.6.1). Catalysed by nitrate reductase (cytochrome): napA.
2) Nitrite => Ammonia. Ammonia + 3 NAD+ + 2 H2O <=> Nitrite + 3 NADH + 3 H+ (R00787, EC 1.7.1.15). Catalysed by nitrite reductase (NADH) large subunit: nirB (CH59_2253); nitrite reductase (NADH) small subunit: nirD (CH59_2252).

## Further reactions
Ammonia => L-Glutamine. ATP + L-Glutamate + Ammonia <=> ADP + Orthophosphate + L-Glutamine (R00253, EC 6.3.1.2). Catalysed by glutamine synthetase: glnA (CH59_2119).
L-Glutamate <=> Ammonia. L-Glutamate + NADP+ + H2O <=> 2-Oxoglutarate + Ammonia + NADPH + H+ (R00248, EC 1.4.1.13, 1.4.1.4). Catalysed by glutamate dehydrogenase (NADP+): gdhA (CH59_1920); glutamate synthase (NADPH) large chain: CH59_2490; glutamate synthase (NADPH) small chain: CH59_2489.
L-Glutamine => L-Glutamate. 2 L-Glutamate + NADP+ <=> L-Glutamine + 2-Oxoglutarate + NADPH + H+ (R00114, EC 1.4.1.13). Catalysed by glutamate synthase (NADPH) large chain: CH59_2490; glutamate synthase (NADPH) small chain: CH59_2489.
CO2 => HCO3-. HCO3- + H+ <=> CO2 + H2O (R10092, EC 4.2.1.1). Catalysed by carbonic anhydrase: can (CH59_2641), CH59_1043.
Hydroxylamine => Ammonia. Ammonia + NAD+ + H2O <=> Hydroxylamine + NADH + H+ (R00143, EC 1.7.99.1). Catalysed by hydroxylamine reductase: hcp (CH59_482).

## Compounds on the reference map, across all species
Oxygen; CO2; Ammonia; L-Glutamate; Formate; L-Glutamine; Nitrite; Carbamoyl phosphate; Hydroxylamine; Nitrate; HCO3-; Formamide; Nitric oxide; Nitrogen; Nitrile; Nitrous oxide; Cyanate; Carbamate; Hydrazine; Nitroalkane

The pathway described above: Nitrogen metabolism - Yersinia pestis PBM19
KEGG pathway ypw00910
Class: Metabolism > Energy metabolism

The biological process of the nitrogen cycle is a complex interplay among many microorganisms catalyzing different reactions, where nitrogen is found in various oxidation states ranging from +5 in nitrate to -3 in ammonia. The core nitrogen cycle involves four reduction pathways and two oxidation pathways. Nitrogen fixation is the process of reducing atmospheric molecular nitrogen to ammonia, a biologically useful reduced form incorporated into amino acids and other vital compounds. The ability of fixing atmospheric nitrogen by the nitrogenase enzyme complex is present in restricted prokaryotes (diazotrophs). The other reduction pathways are assimilatory nitrate reduction and dissimilatory nitrate reduction both for conversion to ammonia, and denitrification. Denitrification is a respiration in which nitrate or nitrite is reduced as a terminal electron acceptor under low oxygen or anoxic conditions, producing gaseous nitrogen compounds (N2, NO and N2O) to the atmosphere. The two oxidation pathways are nitrification and anaerobic ammonium oxidation (anammox). Nitrification is the oxidation of ammonia (NH3) with oxygen into nitrite followed by the oxidation of nitrite into nitrate. The first step is performed by ammonia-oxidizing microorganisms (e.g., Nitrosomonas and Nitrosococcus) and the second step by nitrite-oxidizing microorganisms (e.g., Nitrobacter). Anammox is a biochemical process of oxidizing ammonium (NH4+) into dinitrogen gas (N2) using nitrite as an electron acceptor. It occurs in the anammoxosome, a membrane bound compartment inside the cytoplasm, of anammox bacteria (e.g., Planctomycetes).

## Modules complete in this genome
Dissimilatory nitrate reduction, nitrate => ammonia (M00530)

## Related pathways
Arginine biosynthesis; Alanine, aspartate and glutamate metabolism; Cyanoamino acid metabolism; Glyoxylate and dicarboxylate metabolism; Methane metabolism; Other carbon fixation pathways
